A KEGG organism pathway
Organism: Campylobacter jejuni subsp. jejuni YH001 (Prokaryotes > Bacteria > Campylobacterota > Campylobacter)
Derived from the reference map by orthology, which does not show that the pathway is active here.

Reactions:
alpha-Aminopropiononitrile => Alanine. alpha-Aminopropiononitrile + 2 H2O <=> Alanine + Ammonia (R03542, EC 3.5.5.1). Catalysed by nitrilase: QZ67_01129.
gamma-Amino-gamma-cyanobutanoate => Glutamate. gamma-Amino-gamma-cyanobutanoate + 2 H2O <=> Glutamate + Ammonia (R01887, EC 3.5.5.1). Catalysed by nitrilase: QZ67_01129.
L-Asparagine => L-Aspartate. L-Asparagine + H2O <=> L-Aspartate + Ammonia (R00485, EC 3.5.1.1). Catalysed by L-asparaginase: ansA (QZ67_00031).
Glycine <=> L-Serine. 5,10-Methylenetetrahydrofolate + Glycine + H2O <=> Tetrahydrofolate + L-Serine (R00945, EC 2.1.2.1). Catalysed by glycine hydroxymethyltransferase: glyA (QZ67_00404).

The pathway described above: Cyanoamino acid metabolism - Campylobacter jejuni subsp. jejuni YH001
KEGG pathway cjy00460
Class: Metabolism > Metabolism of other amino acids
